AGORA2 Bacillus subtilis subsp subtilis str NCIB 3610: Vitamin B12 metabolism
Organism: Bacillus subtilis subsp subtilis str NCIB 3610
13 reactions and 8 genes.

- adenosyl-cobyric acid + 1-Aminopropan-2-ol <=> Adenosyl cobinamide + Water in the cytosol. adenosylcobinamide amidohydrolase (EC 3.5.1.90), encoded by BS3610_RS18780.
- Adenosyl cobinamide + ATP => Adenosyl cobinamide phosphate + ADP + proton in the cytosol. Adenosyl cobinamide kinase (EC 2.7.1.156), no gene assigned.
- Adenosyl cobinamide phosphate + GTP + proton => Adenosine-GDP-cobinamide + Diphosphate in the cytosol. Adenosyl cobinamide phosphate guanyltransferase (EC 2.7.1.156), no gene assigned.
- Adenosine-GDP-cobinamide + N1-(alpha-D-ribosyl)-5,6-dimethylbenzimidazole => Adenosylcobalamin + GMP + proton in the cytosol. Adenosylcobalamin 5-phosphate synthase (EC 3.1.3.73), no gene assigned.
- ATP + Cob(I)alamin + proton <=> Adenosylcobalamin + triphosphate(5-) in the cytosol. cob(I)alamin adenosyltransferase (EC 2.5.1.17), no gene assigned.
- ATP + Cobinamide + proton <=> Adenosyl cobinamide + triphosphate(5-) in the cytosol. Cobinamide adenyltransferase (EC 2.5.1.17), no gene assigned.
- 2 S-Adenosyl-L-methionine + Coproporphyrinogen III => 2 Carbon dioxide + 2 5-Deoxyadenosine + 2 L-methionine + Protoporphyrinogen IX in the cytosol. Oxygen Independent coproporphyrinogen-III oxidase (EC 1.3.99.22), encoded by BS3610_RS06270.
- ATP + Cob(I)yrinate a,c diamide + proton => Adenosyl cobyrinate diamide + triphosphate(5-) in the cytosol. cob(I)yrinic acid a,c-diamide adenosyltransferase (EC 2.5.1.17), encoded by 535026.3.3540_31.peg.
- N1-(5-Phospho-alpha-D-ribosyl)-5,6-dimethylbenzimidazole + Water => hydrogenphosphate + N1-(alpha-D-ribosyl)-5,6-dimethylbenzimidazole in the cytosol. alpha-ribazole 5-phosphate phosphatase (EC 3.1.3.-), no gene assigned.
- S-Adenosyl-L-methionine + Uroporphyrinogen III <=> S-Adenosyl-L-homocysteine + proton + Precorrin 1 in the cytosol. S adenosyl L methionine uroporphyrinogen III C methyltransferase, encoded by BS3610_RS02645 or BS3610_RS09405.
- S-Adenosyl-L-methionine + Precorrin 1 <=> S-Adenosyl-L-homocysteine + dihydrosirohydrochlorin in the cytosol. S adenosyl L methionine precorrin 1 C methyltransferase, encoded by BS3610_RS02645 or BS3610_RS09405.
- dihydrosirohydrochlorin + Nicotinamide adenine dinucleotide => proton + Nicotinamide adenine dinucleotide - reduced + sirohydrochlorin in the cytosol. sirohydrochlorin dehydrogenase (NAD) (EC 1.3.1.76, 2.1.1.107), encoded by 535026.3.1694_2.peg or 535026.3.1696_1.peg or 535026.3.349_2.peg.
- Fe2+ + sirohydrochlorin => 3 proton + Siroheme in the cytosol. sirohydrochlorin ferrochelatase (EC 2.1.1.107, 1.3.1.76, 4.99.1.4), no gene assigned.

Genes: BS3610_RS18780, BS3610_RS06270, 535026.3.3540_31.peg, BS3610_RS02645, BS3610_RS09405, 535026.3.1694_2.peg, 535026.3.1696_1.peg, 535026.3.349_2.peg